One subsystem of AGORA2 Helicobacter pylori Hp P 8, a genome-scale metabolic model of Helicobacter pylori Hp P 8, version 2.01: 20 reactions and 19 genes.
Reactions are grouped by the subsystem they have in other AGORA2 strains.

1. alcohol dehydrogenase (ethanol), EC 1.1.1.1, 1.1.1.71
   Ethanol + NAD+ ⇌ Acetaldehyde + H+ + NADH  (cytoplasm)
   Genes: AYS68_RS07045 or AYS68_RS02745 or AYS68_RS07045 or AYS68_RS02745

2. Enolase, EC 4.2.1.11
   D-Glycerate 2-phosphate ⇌ H2O + Phosphoenolpyruvate  (cytoplasm)
   Genes: 992077.3.245_3.peg

3. Fructose-Bisphosphate Aldolase, EC 4.1.2.13
   D-Fructose 1,6-bisphosphate ⇌ Dihydroxyacetone phosphate + Glyceraldehyde 3-phosphate  (cytoplasm)
   Genes: 992077.3.266_5.peg

4. Triose-Phosphate Isomerase, EC 5.3.1.1
   Dihydroxyacetone phosphate ⇌ Glyceraldehyde 3-phosphate  (cytoplasm)
   Genes: 992077.3.286_45.peg

5. Glyceraldehyde-3-Phosphate Dehydrogenase, EC 1.2.1.12, 1.2.1.59
   Glyceraldehyde 3-phosphate + NAD+ + phosphate ⇌ 3-Phospho-D-glyceroyl phosphate + H+ + NADH  (cytoplasm)
   Genes: 992077.3.1084_11.peg or 992077.3.1434_11.peg

6. Diphosphoglyceromutase, EC 5.4.2.4
   3-Phospho-D-glyceroyl phosphate ⇌ 2,3-bisphosphonato-D-glycerate(5-) + H+  (cytoplasm)
   Genes: AYS68_RS06525

7. Phosphoglycerate Kinase, EC 2.7.2.3
   3-Phospho-D-glycerate + ATP ⇌ 3-Phospho-D-glyceroyl phosphate + ADP  (cytoplasm)
   Genes: 992077.3.1433_30.peg

8. Fructose-Bisphosphatase, EC 3.1.3.11
   D-Fructose 1,6-bisphosphate + H2O → D-Fructose 6-phosphate + phosphate  (cytoplasm)
   Genes: 992077.3.1461_8.peg

9. beta-D-Glucose 6-phosphate ketol-isomerase, EC 5.3.1.9
   beta-D-glucose 6-phosphate ⇌ D-Fructose 6-phosphate  (cytoplasm)
   Genes: WP_000957664.1 or AYS68_RS05945

10. Glucose-6-Phosphate Isomerase, EC 5.3.1.9
   D-Glucose 6-phosphate ⇌ D-Fructose 6-phosphate  (cytoplasm)
   Genes: 992077.3.1251_27.peg

11. Hexokinase (D-Glucose:ATP), EC 2.7.1.1, 2.7.1.2
   ATP + D-glucose → ADP + D-Glucose 6-phosphate + H+  (cytoplasm)
   Genes: WP_001126903.1 or AYS68_RS02750

12. alpha-D-Glucose 6-phosphate ketol-isomerase, EC 5.3.1.9
   D-Glucose 6-phosphate ⇌ beta-D-glucose 6-phosphate  (cytoplasm)
   Genes: WP_000957664.1 or AYS68_RS05945

13. Phosphoglucomutase, EC 5.4.2.2, 5.4.2.5, 5.4.2.8
   D-Glucose 1-phosphate ⇌ D-Glucose 6-phosphate  (cytoplasm)
   Genes: AYS68_RS06525

14. ATPD-glucose 6-phosphotransferase, EC 2.7.1.1
   ATP + beta D-glucose → ADP + beta-D-glucose 6-phosphate + H+  (cytoplasm)
   Genes: WP_001126903.1 or AYS68_RS02750

15. Phosphofructokinase, EC 2.7.1.11
   ATP + D-Tagatose 6-phosphate → ADP + H+ + D-Tagatose 1,6-biphosphate  (cytoplasm)
   Genes: WP_000150087.1

16. Phosphoglycerate Mutase, EC 5.4.2.1, 5.4.2.11, 5.4.2.12
   D-Glycerate 2-phosphate ⇌ 3-Phospho-D-glycerate  (cytoplasm)
   Genes: 992077.3.1139_34.peg

17. phosphoenolpyruvate synthase, EC 2.7.9.2
   ATP + H2O + Pyruvate → AMP + 2 H+ + Phosphoenolpyruvate + phosphate  (cytoplasm)
   Genes: WP_001269172.1 or AYS68_RS00990

18. pyruvate dehydrogenase (lipoamide), EC 1.2.4.1
   H+ + lipoamide + Pyruvate → S-Acetyldihydrolipoamide + CO2  (cytoplasm)

19. pyruvate dehydrogenase (dihydrolipoamide) reversible, EC 2.3.1.12
   S-Acetyldihydrolipoamide + CoA ⇌ Acetyl-CoA + dihydrolipoamide  (cytoplasm)

20. pyruvate dehydrogenase (dihydrolipoamide dehydrogenase), EC 1.8.1.4
   dihydrolipoamide + NAD+ → H+ + lipoamide + NADH  (cytoplasm)

Subsystem: Glycolysis/gluconeogenesis